SRR22360833_bin.13 (ParkinsonLab/Chicken_microbiome): pyrimidine ribonucleosides salvage II
Organism: an organism or community that the file does not name
3 reactions.

- H2O + H+ + Cytidine -> NH3 + Uridine in the cytosol. Cytidine aminohydrolase (EC 3.5.4.5, 3.5.4.14), no gene assigned.
- H2O + H+ + Deoxycytidine -> NH3 + Deoxyuridine in the cytosol. Deoxycytidine aminohydrolase (EC 3.5.4.5, 3.5.4.14), no gene assigned.
- H2O + H+ + 5'-Deoxy-5-fluorocytidine -> NH3 + Doxifluridine in the cytosol. 5'-deoxy-5-fluorocytidine aminohydrolase (EC 3.5.4.5, 3.5.4.14), no gene assigned.